Cardiolipin Biosynthesis CL(18:4(6Z,9Z,12Z,15Z)/18:4(6Z,9Z,12Z,15Z)/22:6(4Z,7Z,10Z,13Z,16Z,19Z)/18:0) (SMP0243879)

Organism: Homo sapiens
Category: Metabolite Pathway / Metabolic

Description:
Cardiolipin (CL) is an important component of the inner mitochondrial membrane where it constitutes about 20% of the total lipid composition. It is essential for the optimal function of numerous enzymes that are involved in mitochondrial energy metabolism (Wikipedia). Cardiolipin biosynthesis occurs mainly in the mitochondria, but there also exists an alternative synthesis route for CDP-diacylglycerol that takes place in the endoplasmic reticulum. This second route may supplement this pathway. All membrane-localized enzymes are coloured dark green in the image. First, dihydroxyacetone phosphate (or glycerone phosphate) from glycolysis is used by the cytosolic enzyme glycerol-3-phosphate dehydrogenase [NAD(+)] to synthesize sn-glycerol 3-phosphate. Second, the mitochondrial outer membrane enzyme glycerol-3-phosphate acyltransferase esterifies an acyl-group to the sn-1 position of sn-glycerol 3-phosphate to form 1-acyl-sn-glycerol 3-phosphate (lysophosphatidic acid or LPA). Third, the enzyme 1-acyl-sn-glycerol-3-phosphate acyltransferase converts LPA into phosphatidic acid (PA or 1,2-diacyl-sn-glycerol 3-phosphate) by esterifying an acyl-group to the sn-2 position of the glycerol backbone. PA is then transferred to the inner mitochondrial membrane to continue cardiolipin synthesis. Fourth, magnesium-dependent phosphatidate cytidylyltransferase catalyzes the conversion of PA into CDP-diacylglycerol. Fifth, CDP-diacylglycerol--glycerol-3-phosphate 3-phosphatidyltransferase synthesizes phosphatidylglycerophosphate (PGP). Sixth, phosphatidylglycerophosphatase and protein-tyrosine phosphatase dephosphorylates PGP to form phosphatidylglycerol (PG). Last, cardiolipin synthase catalyzes the synthesis of cardiolipin by transferring a phosphatidyl group from a second CDP-diacylglycerol to PG. It requires a divalent metal cation cofactor.

Proteins:
Glycerol-3-phosphate dehydrogenase [NAD(+)], cytoplasmic (GPD1, P21695); 1-Acyl-sn-glycerol-3-phosphate acyltransferase epsilon (AGPAT5, Q9NUQ2); Phosphatidate cytidylyltransferase 2 (CDS2, O95674); CDP-diacylglycerol--glycerol-3-phosphate 3-phosphatidyltransferase, mitochondrial (PGS1, Q32NB8); Phosphatidylglycerophosphatase and protein-tyrosine phosphatase 1 (PTPMT1, Q8WUK0); Cardiolipin synthase (CRLS1, Q9UJA2); Glycerol-3-phosphate acyltransferase

Genes in the diagram:
GPAM

Metabolites:
CDP-DG(22:6(4Z,7Z,10Z,13Z,16Z,19Z)/18:0); Coenzyme A; Cytidine monophosphate; Cytidine triphosphate; Dihydroxyacetone phosphate; Glycerol 3-phosphate; Hydrogen Ion; LysoPA(18:4(6Z,9Z,12Z,15Z)/0:0); NAD; NADH; PA(18:4(6Z,9Z,12Z,15Z)/18:4(6Z,9Z,12Z,15Z)); PG(16:0/16:0); Phosphate; Pyrophosphate; Stearidonoyl-CoA; Water

Reactions among these elements:
1. Dihydroxyacetone phosphate + NADH => Glycerol 3-phosphate + NAD; catalysed by Glycerol-3-phosphate dehydrogenase [NAD(+)], cytoplasmic (GPD1)
2. Stearidonoyl-CoA + Glycerol 3-phosphate => Coenzyme A + LysoPA(18:4(6Z,9Z,12Z,15Z)/0:0); catalysed by Glycerol-3-phosphate acyltransferase (GPAM)
3. LysoPA(18:4(6Z,9Z,12Z,15Z)/0:0) + Stearidonoyl-CoA => Coenzyme A + PA(18:4(6Z,9Z,12Z,15Z)/18:4(6Z,9Z,12Z,15Z)); catalysed by 1-Acyl-sn-glycerol-3-phosphate acyltransferase epsilon

References:
PMID 16678169, PMID 21173190, PMID 22409430, PMID 18238778, PMID 16460752, PMID 24549054, PMID 7772607, PMID 14702039, PMID 17974005